One subsystem of 1408283.5 (emmamglass/PATHGENN), a genome-scale metabolic model of Clostridium botulinum CDC_1436: 11 reactions and 16 genes.
The model file names no subsystems; reactions are grouped by the subsystem or pathway that their identifiers have in BiGG, VMH, KEGG or MetaCyc, so a group may be only a fragment of its pathway.
Identifiers like cbi:CLJ_B1574 are KEGG genes, often of other species, which seem to stand in for this genome's matching genes.

1. Dahpsyn-Rxn.N, EC 2.5.1.54, 4.1.2.15
   Phosphoenolpyruvate + D-Erythrose4-phosphate + H2O → DAHP + Phosphate  (cytosol)
   Genes: cbi:CLJ_B1574

2. 3-Dehydroquinate-Synthase-Rxn.D, EC 4.2.3.4
   DAHP → 5-Dehydroquinate + Phosphate  (cytosol)
   Genes: cbi:CLJ_B1572 or cbi:CLJ_B2347

3. 3-DEHYDROQUINATE-DEHYDRATASE-RXN, EC 4.2.1.10
   5-Dehydroquinate ⇌ H2O + 3-Dehydroshikimate  (cytosol)
   Genes: cbi:CLJ_B2085

4. Shikimate 5-Dehydrogenase, EC 1.1.1.25, 1.1.1.282
   Shikimate + NADP ⇌ 3-Dehydroshikimate + NADPH + H+  (cytosol)
   Genes: ptp:RCA23_c30470 or cbi:CLJ_B2770

5. L-Arogenate hydro-lyase (decarboxylating), EC 4.2.1.51, 4.2.1.91
   Pretyrosine + H+ → H2O + CO2 + L-Phenylalanine  (cytosol)
   Genes: bro:BRAD285_3567 or apm:HIMB5_00007260 or eae:EAE_01295 or bfd:NCTC4823_02427

6. ATP:shikimate 3-phosphotransferase, EC 2.7.1.71
   ATP + Shikimate ⇌ ADP + H+ + 3-phosphoshikimate  (cytosol)
   Genes: cbi:CLJ_B2086

7. 3-Phosphoshikimate 1-Carboxyvinyltransferase, EC 2.5.1.19
   3-phosphoshikimate + Phosphoenolpyruvate → Phosphate + 5-O--1-Carboxyvinyl-3-phosphoshikimate  (cytosol)
   Genes: cbi:CLJ_B1575

8. Chorismate Synthase, EC 4.2.3.5
   5-O--1-Carboxyvinyl-3-phosphoshikimate → Phosphate + Chorismate  (cytosol)
   Genes: cbi:CLJ_B3274

9. Chorismate Mutase, EC 5.4.99.5
   Chorismate → Prephenate  (cytosol)
   Genes: cbi:CLJ_B3267 or cbi:CLJ_B1987

10. Prephenate Dehydratase, EC 4.2.1.51, 4.2.1.91
   Prephenate + H+ → H2O + CO2 + Phenylpyruvate  (cytosol)
   Genes: bro:BRAD285_3567 or apm:HIMB5_00007260 or eae:EAE_01295 or bfd:NCTC4823_02427

11. L-arogenate:2-oxoglutarate aminotransferase, EC 2.6.1.57, 2.6.1.78
   Oxaloacetate + Pretyrosine ⇌ L-Aspartate + Prephenate  (cytosol)
   Genes: mdv:C5Q96_00430

Genes: cbi:CLJ_B1574, bro:BRAD285_3567, apm:HIMB5_00007260, eae:EAE_01295, bfd:NCTC4823_02427, cbi:CLJ_B1572, cbi:CLJ_B2347, ptp:RCA23_c30470, cbi:CLJ_B2770, cbi:CLJ_B2085, cbi:CLJ_B3267, cbi:CLJ_B1987, cbi:CLJ_B3274, cbi:CLJ_B1575, cbi:CLJ_B2086, mdv:C5Q96_00430

Subsystem: Phenylalanine, tyrosine and tryptophan biosynthesis